One subsystem of workspaceWorkingMsiModel25Aug (franciscozorrilla/Chalmers-iGEM2018), a genome-scale metabolic model of an organism or community that the file does not name: 16 reactions.

reaction | equation | compartment | EC | gene rule | PMID
Beta-Galactosidase | GA1 + H2O -> GA2 + galactose | system | 3.2.1.23 | - | -
Beta-N-Acetylhexosaminidase | GA2 + H2O -> LacCer pool + N-acetylgalactosamine | system | 3.2.1.52 | - | -
Lactosylceramide Alpha-2, 3-Sialyltransferase | CMP-N-acetylneuraminate + GA2 -> CMP + GM2 | system | 2.4.99.9 | - | -
Beta-N-Acetylhexosaminidase | GM2 + H2O -> GM3 + N-acetylgalactosamine | system | 3.2.1.52 | - | -
Exo-Alpha-Sialidase | GM3 + H2O -> LacCer pool + N-acetylneuraminate | system | 3.2.1.18 | - | -
HMR_0850 | GM2 + H2O -> GA2 + N-acetylneuraminate | system | 3.2.1.18 | - | -
Alpha-N-Acetylneuraminate Alpha-2, 8-Sialyltransferase | CMP-N-acetylneuraminate + GM2 -> CMP + GD2 | system | 2.4.99.8 | - | -
Lactosylceramide Alpha-2, 3-Sialyltransferase | CMP-N-acetylneuraminate + GA1 -> CMP + GM1 | system | 2.4.99.9 | - | -
Beta-Galactosidase | GM1 + H2O -> galactose + GM2 | system | 3.2.1.23 | - | -
Alpha-N-Acetylneuraminate Alpha-2, 8-Sialyltransferase | CMP-N-acetylneuraminate + GM1 -> CMP + GD1b | system | 2.4.99.8 | - | -
HMR 0823 | CMP-N-acetylneuraminate + GM1b -> CMP + GD1a | system | 2.4.99.7 | - | -
HMR_0838 | GD1a + H2O -> GM1 + N-acetylneuraminate | system | 3.2.1.18 | - | -
Alpha-N-Acetylneuraminate Alpha-2, 8-Sialyltransferase | CMP-N-acetylneuraminate + GD1a -> CMP + GT1b | system | 2.4.99.8 | - | -
HMR_0845 | GT1b + H2O -> GD1b + N-acetylneuraminate | system | 3.2.1.18 | - | -
Alpha-N-Acetylneuraminate Alpha-2, 8-Sialyltransferase | CMP-N-acetylneuraminate + GT1a -> CMP + GQ1b | system | 2.4.99.8 | - | -
Exo-Alpha-Sialidase | GQ1b + H2O -> GT1b + N-acetylneuraminate | system | 3.2.1.18 | - | -

Subsystem: Glycosphingolipid biosynthesis-ganglio series